AGORA2 Yersinia enterocolitica IP2222: Glutamate metabolism
Organism: Yersinia enterocolitica IP2222
9 reactions and 21 genes.

1. D-Glutamate hydro-lyase (cyclizing) (GLUHL)
   D-Glutamate <=> 5-Oxo-D-proline + H2O  (cytosol)
   Genes: YEPO36_RS15920

2. glutamate racemase (GLUR), EC 5.1.1.3
   D-Glutamate <=> L-glutamate  (cytosol)
   Genes: (YEPO36_RS22035 or WP_019084415.1) or (WP_005166111.1 or YEPO36_RS21140)

3. ATP:L-glutamate 1-phosphotransferase (G1PT)
   ATP + L-glutamate + H+ <=> ADP + L-Glutamyl 1-phosphate  (cytosol)
   Genes: YEPO36_RS02080 or WP_019082399.1

4. Glutamate Decarboxylase (GLUDC), EC 4.1.1.15
   L-glutamate + H+ => 4-Aminobutanoate + CO2  (cytosol)
   Genes: (WP_019082251.1 or YEPO36_RS00900) or WP_019082398.1

5. glutamate dehydrogenase (NADP) (GLUDy), EC 1.4.1.4
   L-glutamate + H2O + NADP+ <=> 2-Oxoglutarate + H+ + NADPH + Ammonium  (cytosol)
   Genes: YEPO36_RS18675

6. L-Glutamate:NADP+ oxidoreductase (transaminating) (GLUOX), EC 1.4.1.13
   2 L-glutamate + NADP+ <=> 2-Oxoglutarate + L-glutamine + H+ + NADPH  (cytosol)
   Genes: YEPO36_RS00690 and YEPO36_RS00685

7. glutaminase (GLUN), EC 1.4.1.13, 1.4.7.1, 3.5.1.2, 3.5.1.38, 4.3.3.6, 6.3.4.2, 6.3.5.2, 6.3.5.4, 6.3.5.5
   L-glutamine + H2O => L-glutamate + Ammonium  (cytosol)
   Genes: (WP_019082253.1 or YEPO36_RS07540 or YEPO36_RS01945 or WP_019082974.1 or YEPO36_RS00910 or WP_026017793.1) or YEPO36_RS14790

8. 1-pyrroline-5-carboxylate dehydrogenase (P5CD), EC 1.5.1.12
   1-Pyrroline-5-carboxylate + 2 H2O + NAD+ => L-glutamate + H+ + NADH  (cytosol)
   Genes: YEPO36_RS06965

9. 1-pyrroline-5-carboxylate dehydrogenase (PUTA3), EC 1.5.1.12
   L-Glutamate 5-semialdehyde + H2O + NAD+ => L-glutamate + 2 H+ + NADH  (cytosol)
   Genes: YEPO36_RS06965

Genes: YEPO36_RS02080, WP_019082399.1, WP_019082251.1, YEPO36_RS00900, WP_019082398.1, YEPO36_RS18675, YEPO36_RS15920, WP_019082253.1, YEPO36_RS07540, YEPO36_RS01945, WP_019082974.1, YEPO36_RS00910, WP_026017793.1, YEPO36_RS14790, YEPO36_RS00690, YEPO36_RS00685, YEPO36_RS22035, WP_019084415.1, WP_005166111.1, YEPO36_RS21140, YEPO36_RS06965